Growth in Saccharomyces cerevisiae S288C
Subsystem of The Consensus Genome-Scale Metabolic Model of Yeast (hongzhonglu/digital_cell_course), a genome-scale metabolic model of Saccharomyces cerevisiae S288C. It holds 9 reactions.

1. lipid pseudoreaction - merge (r_2108)
   lipid backbone + lipid chain -> lipid  (cytoplasm)
   Evidence: PMID 18687109
   Note: pseudo-reaction part of the SLIMEr formalism (PR #112); units in mg/gDWh

2. biomass pseudoreaction (r_4041)
   55.3 ATP + 55.3 H2O + lipid + protein + carbohydrate + RNA + DNA + cofactor + ion -> 55.3 ADP + biomass + 55.3 H+ + 55.3 phosphate  (cytoplasm)

3. non-growth associated maintenance reaction (r_4046)
   ATP + H2O -> ADP + H+ + phosphate  (cytoplasm)

4. protein pseudoreaction (r_4047)
   0.527012 Ala-tRNA(Ala) + 0.184592 Arg-tRNA(Arg) + 0.11682 Asn-tRNA(Asn) + 0.341731 Asp-tRNA(Asp) + 0.00758126 Cys-tRNA(Cys) + 0.12107 Gln-tRNA(Gln) + 0.34667 Glu-tRNA(Glu) + 0.333575 Gly-tRNA(Gly) + 0.0761572 His-tRNA(His) + 0.22135 Ile-tRNA(Ile) + 0.340467 Leu-tRNA(Leu) + 0.328751 Lys-tRNA(Lys) + 0.0582379 Met-tRNA(Met) + 0.153808 Phe-tRNA(Phe) + 0.189187 Pro-tRNA(Pro) + 0.212964 Ser-tRNA(Ser) + 0.219857 Thr-tRNA(Thr) + 0.0326224 Trp-tRNA(Trp) + 0.117165 Tyr-tRNA(Tyr) + 0.30394 Val-tRNA(Val) -> 0.527012 tRNA(Ala) + 0.184592 tRNA(Arg) + 0.11682 tRNA(Asn) + 0.341731 tRNA(Asp) + 0.00758126 tRNA(Cys) + 0.12107 tRNA(Gln) + 0.34667 tRNA(Glu) + 0.333575 tRNA(Gly) + 0.0761572 tRNA(His) + 0.22135 tRNA(Ile) + 0.340467 tRNA(Leu) + 0.328751 tRNA(Lys) + 0.0582379 tRNA(Met) + 0.153808 tRNA(Phe) + 0.189187 tRNA(Pro) + 0.212964 tRNA(Ser) + 0.219857 tRNA(Thr) + 0.0326224 tRNA(Trp) + 0.117165 tRNA(Tyr) + 0.30394 tRNA(Val) + protein  (cytoplasm)

5. carbohydrate pseudoreaction (r_4048)
   0.748515 (1->3)-beta-D-glucan [cell envelope] + 0.250092 (1->6)-beta-D-glucan [cell envelope] + 0.361415 glycogen [cytoplasm] + 0.71094 mannan [cytoplasm] + 0.138276 trehalose [cytoplasm] -> carbohydrate [cytoplasm]

6. RNA pseudoreaction (r_4049)
   0.0445348 AMP + 0.0432762 CMP + 0.0445348 GMP + 0.0579921 UMP -> RNA  (cytoplasm)

7. DNA pseudoreaction (r_4050)
   0.0036 dAMP + 0.0024 dCMP + 0.0024 dGMP + 0.0036 dTMP -> DNA  (cytoplasm)

8. cofactor pseudoreaction (r_4598)
   0.00019 CoA + 1e-05 FAD + 0.00265 NAD + 0.00015 NADH + 0.00057 NADP(+) + 0.0027 NADPH + 0.00099 riboflavin + 1.2e-06 TDP + 6.34e-05 THF + 1e-06 heme a -> cofactor  (cytoplasm)
   Note: added for BiomassUpdate (PR #174)

9. ion pseudoreaction (r_4599)
   3.04e-05 iron(2+) + 0.00363 potassium + 0.00397 sodium + 0.02 sulphate + 0.00129 chloride + 0.00273 Mn(2+) + 0.000748 Zn(2+) + 0.000217 Ca(2+) + 0.00124254 Mg(2+) + 0.000659 Cu2(+) -> ion  (cytoplasm)
   Note: added for BiomassUpdate (PR #174)